One subsystem of B_fragilis_HM_714 (behzadk/ParaGEM), a genome-scale metabolic model of an organism or community that the file does not name: 74 reactions and 79 genes.
The model file names no subsystems; reactions are grouped by the subsystem or pathway that their identifiers have in BiGG, VMH, KEGG or MetaCyc, so a group may be only a fragment of its pathway.

reaction | equation | compartment | EC | gene rule | PMID
5-dehydro-D-gluconate reductase | 5-Dehydro-D-gluconate + H+ + NADPH ⇌ D-Gluconate + NADP+ | cytosol | 1.1.1.69 | EIZ01888_1 | -
Arabinose-5-phosphate isomerase | D-Ribulose 5-phosphate ⇌ D-Arabinose 5-phosphate | cytosol | 5.3.1.13 | EIZ01766_1 | -
Alpha-amylase | 1,4-alpha-D-glucan → Maltohexaose | cytosol | - | EIY97248_1 | -
Amylomaltase (maltohexaose) | Maltose + Maltohexaose → D-Glucose + Maltoheptaose | cytosol | 2.4.1.25 | EIY90748_1 | -
Xylose isomerase | D-Glucose ⇌ D-Fructose | cytosol | 5.3.1.5 | EIY94408_1 | -
Hexokinase (D-fructose:ATP) | ATP + D-Fructose → ADP + D-Fructose 6-phosphate + H+ | cytosol | 2.7.1.4 | EIY95027_1 or EIY97555_1 or EIZ01765_1 | -
D-fructose 6-phosphate phosphatase | D-Fructose 6-phosphate + H2O → D-Fructose + Phosphate | cytosol | - | EIZ00689_1 or EIZ01791_1 | -
Mannose-6-phosphate isomerase | D-Mannose 6-phosphate ⇌ D-Fructose 6-phosphate | cytosol | 5.3.1.8 | EIY89685_1 or EIY89981_1 or EIZ00330_1 or EIZ00528_1 | -
Maltodextrin glucosidase (maltoheptaose) | H2O + Maltoheptaose → D-Glucose + Maltohexaose | cytosol | 3.2.1.20 | EIZ01575_1 | -
Maltodextrin glucosidase (maltohexaose) | H2O + Maltohexaose → D-Glucose + Maltopentaose | cytosol | 3.2.1.20 | EIZ01575_1 | -
Amylomaltase (maltopentaose) | Maltose + Maltopentaose → D-Glucose + Maltohexaose | cytosol | 2.4.1.25 | EIY90748_1 | -
Maltodextrin glucosidase (maltopentaose) | H2O + Maltopentaose → D-Glucose + Maltotetraose | cytosol | 3.2.1.74 | EIZ01575_1 | -
Amylomaltase (maltotetraose) | Maltose + Maltotetraose → D-Glucose + Maltopentaose | cytosol | 2.4.1.25 | EIY90748_1 | -
Maltodextrin glucosidase (maltotetraose) | H2O + Maltotetraose → D-Glucose + Maltotriose | cytosol | - | EIY97594_1 or EIZ01575_1 | -
Amylomaltase (maltotriose) | Maltose + Maltotriose → D-Glucose + Maltotetraose | cytosol | 2.4.1.25 | EIY90748_1 | -
Maltodextrin glucosidase (maltotriose) | H2O + Maltotriose → D-Glucose + Maltose | cytosol | 3.2.1.20 | EIY97594_1 or EIZ01575_1 | -
N-acetylmuramate 6-phosphate hydrolase | N-acetylmuramate 6-phosphate + H2O → N-Acetyl-D-glucosamine 6-phosphate + D-Lactate | cytosol | 4.2.1.126 | EIZ01467_1 | -
N-acetylglucosamine-6-phosphate deacetylase | N-Acetyl-D-glucosamine 6-phosphate + H2O → Acetate + D-Glucosamine 6-phosphate | cytosol | 3.5.1.25 | EIY89942_1 or EIY97342_1 | -
Glucosamine-6-phosphate deaminase | D-Glucosamine 6-phosphate + H2O → D-Fructose 6-phosphate + Ammonium | cytosol | 3.5.99.6 | EIY97341_1 or EIZ01023_1 | -
N-Acetylneuraminate lyase | N-Acetylneuraminate → N-Acetyl-D-mannosamine + Pyruvate | cytosol | 4.1.3.3 | EIZ00580_1 | -
Alcohol dehydrogenase (methanol) | Methanol + NAD+ ⇌ Formaldehyde + H+ + NADH | cytosol | 1.1.1.244 | EIZ00983_1 | -
L-fucose isomerase | D Arabinose ⇌ D-Ribulose | cytosol | 5.3.1.3 | EIZ01835_1 or EIZ01988_1 | -
3,5-cyclic-nucleotide phosphodiesterase | H2O + Cyclic diguanosine monophosphate → H+ + 5-Phosphoguanylyl(3->5)guanosine | cytosol | - | EIY89549_1 or EIY94527_1 or EIZ01796_1 | -
D(-)-tartrate dehydratase | D-tartrate → H2O + Oxaloacetate | cytosol | 4.2.1.81 | EIZ01690_1 | -
L-fucose isomerase | L-Fucose ⇌ L-fuculose | cytosol | 5.3.1.3 | EIZ01835_1 | -
L-fuculokinase | ATP + L-fuculose → ADP + L-Fuculose 1-phosphate + H+ | cytosol | 2.7.1.51 | - | -
L-fuculose 1-phosphate aldolase | L-Fuculose 1-phosphate ⇌ Dihydroxyacetone phosphate + L-Lactaldehyde | cytosol | 4.1.2.17 | EIZ01837_1 | -
Alkaline phosphatase | Dihydroxyacetone phosphate + H2O → Dihydroxyacetone + Phosphate | cytosol | 3.1.3.2 | EIZ01522_1 | -
Glycerol-3-phosphate dehydrogenase (NADP) | Glycerol 3-phosphate + NADP+ ⇌ Dihydroxyacetone phosphate + H+ + NADPH | cytosol | 1.1.1.94 | EIY90782_1 | -
Tagatose-bisphosphate aldolase | D-Tagatose 1,6-biphosphate ⇌ Dihydroxyacetone phosphate + Glyceraldehyde 3-phosphate | cytosol | 4.1.2.40 | - | -
Lactaldehyde dehydrogenase | H2O + L-Lactaldehyde + NAD+ → 2 H+ + L-Lactate + NADH | cytosol | 1.2.1.22 | - | -
Lacaldehyde reductase (S-propane-1,2-diol forming) | H+ + L-Lactaldehyde + NADH ⇌ (S)-Propane-1,2-diol + NAD+ | cytosol | 1.1.1.77 | EIY90628_1 or EIZ01836_1 | -
Beta-fructofuranosidase | H2O + Sucrose 6-phosphate → D-Fructose + D-Glucose 6-phosphate | cytosol | 3.2.1.26 | EIY95060_1 | -
Phosphoglucomutase | D-Glucose 1-phosphate ⇌ D-Glucose 6-phosphate | cytosol | 5.4.2.5 | EIY90779_1 or EIY94502_1 or EIZ01700_1 | -
Glycerol-3-phosphatase | Glycerol 3-phosphate + H2O → Glycerol + Phosphate | cytosol | 3.1.3.21 | EIY94502_1 or EIZ00689_1 or EIZ01791_1 | -
A-galactosidase (melibiose) | H2O + Melibiose → D-Galactose + D-Glucose | cytosol | 3.2.1.22 | EIZ01574_1 or EIZ01575_1 | -
Galactokinase | ATP + D-Galactose ⇌ ADP + Alpha-D-Galactose 1-phosphate + H+ | cytosol | 2.7.1.6 | EIZ00525_1 | -
Galactitol-1-phosphate dehydrogenase | Galactitol 1-phosphate + NAD+ ⇌ H+ + NADH + D-Tagatose 6-phosphate | cytosol | 1.1.1.251, 1.1.1. | - | -
Phosphofructokinase | ATP + D-Tagatose 6-phosphate → ADP + H+ + D-Tagatose 1,6-biphosphate | cytosol | 2.7.1.56 | EIY95981_1 or EIZ01804_1 | -
Glucuronate isomerase (D-glucuronate) | D-Glucuronate ⇌ D-Fructuronate | cytosol | 5.3.1.12 | EIY94885_1 | -
Mannonate oxidoreductase | D-Mannonate + NAD+ ⇌ D-Fructuronate + H+ + NADH | cytosol | 1.1.1.57 | - | -
Glucuronate isomerase (D-galacturonate) | D-Galacturonate ⇌ D-Tagaturonate | cytosol | 5.3.1.12 | EIY94885_1 | -
Hydroxypyruvate reductase (NADH) | H+ + Hydroxypyruvate + NADH → (R)-Glycerate + NAD+ | cytosol | 1.1.1.81 | EIY98703_1 or EIY98860_1 or EIZ00353_1 | -
Ketoinositol reductase | Myo-Inositol + NADP+ ⇌ H+ + NADPH + 2-Inosose | cytosol | - | EIZ00514_1 | -
B-galactosidase | H2O + Lactose → D-Galactose + D-Glucose | cytosol | 3.2.1.23 | EIY99066_1 or EIZ01211_1 or EIZ01440_1 or EIZ01647_1 | -
B-galactosidase | H2O + Lactose → D-Galactose + D-Glucose | periplasm | 3.2.1.23 | EIY93289_1 or EIZ01440_1 | -
D-mannonate hydrolyase | D-Mannonate → 2-Dehydro-3-deoxy-D-gluconate + H2O | cytosol | 4.2.1.8 | EIZ01771_1 | -
2-dehydro-3-deoxygluconokinase | 2-Dehydro-3-deoxy-D-gluconate + ATP → 2-Dehydro-3-deoxy-D-gluconate 6-phosphate + ADP + H+ | cytosol | 2.7.1.45 | EIY90579_1 or EIY93292_1 | -
2-Oxobutanoate formate lyase | 2-Oxobutanoate + CoA → Formate + Propanoyl-CoA | cytosol | 2.3.1.54 | EIZ00712_1 and EIZ00713_1 | -
Pyruvate synthase | 2-Oxobutanoate + CoA + Ferredoxin (oxidized form 4:2) ⇌ CO2 + H+ + Propanoyl-CoA + Ferredoxin (reduced form 4:2) | cytosol | - | EIZ00517_1 and EIZ00518_1 and EIZ00520_1 and EIZ00521_1 | -
4-methyl-2-oxopentaoate dehydrogenase (ferredoxin) | 4-Methyl-2-oxopentanoate + CoA + Ferredoxin (oxidized form 4:2) ⇌ CO2 + H+ + Isovaleryl-CoA + Ferredoxin (reduced form 4:2) | cytosol | - | EIZ00517_1 and EIZ00518_1 and EIZ00520_1 and EIZ00521_1 | -
3-methyl-2-oxobutanoate dehydrogenase (ferredoxin) | 3-Methyl-2-oxobutanoate + CoA + Ferredoxin (oxidized form 4:2) ⇌ CO2 + H+ + Isobutyryl-CoA + Ferredoxin (reduced form 4:2) | cytosol | - | EIZ00517_1 and EIZ00518_1 and EIZ00520_1 and EIZ00521_1 | -
3-methyl-2-oxopentanoate dehydrogenase (ferredoxin) | (S)-3-Methyl-2-oxopentanoate + CoA + Ferredoxin (oxidized form 4:2) ⇌ CO2 + H+ + 2-Methylbutanoyl-CoA + Ferredoxin (reduced form 4:2) | cytosol | - | EIZ00517_1 and EIZ00518_1 and EIZ00520_1 and EIZ00521_1 | -
Propanoyl-CoA: succinate CoA-transferase | Propanoyl-CoA + Succinate → Propionate (n-C3:0) + Succinyl-CoA | cytosol | 2.8.3.1 | EIZ02008_1 | -
Propionate kinase | ADP + Propanoyl phosphate ⇌ ATP + Propionate (n-C3:0) | cytosol | 2.7.2.15 | EIZ01521_1 | -
Methylmalonyl-CoA mutase | Succinyl-CoA → (S)-Methylmalonyl-CoA | cytosol | - | EIY90792_1 | -
Methylmalonyl-CoA decarboxylase | H+ + (S)-Methylmalonyl-CoA → CO2 + Propanoyl-CoA | cytosol | 4.1.1.9 | - | -
Phosphate acetyltransferase | Phosphate + Propanoyl-CoA → CoA + Propanoyl phosphate | cytosol | 2.3.1.8 | EIZ01520_1 | -
Methylmalonyl-CoA epimerase | (R)-Methylmalonyl-CoA ⇌ (S)-Methylmalonyl-CoA | cytosol | 5.1.99.1 | EIY97601_1 | -
Methylmalonyl-CoA mutase | Succinyl-CoA → (R)-Methylmalonyl-CoA | cytosol | 5.4.99.2 | EIY90792_1 or (EIY90791_1 and EIY90792_1) | -
Phenylacetate-CoA ligase | ATP + CoA + Phenylacetic acid → AMP + Phenylacetyl-CoA + Diphosphate | cytosol | 6.2.1.30 | EIY90661_1 | -
Phosphoglycolate phosphatase | 2-Phosphoglycolate + H2O → Glycolate + Phosphate | cytosol | 3.1.3.18 | EIZ01048_1 or EIZ01345_1 | -
Phosphomannomutase | D-Mannose 1-phosphate ⇌ D-Mannose 6-phosphate | cytosol | 5.4.2.8 | EIY92488_1 or EIZ00330_1 or EIZ00372_1 | -
Mannose 6-phosphate phosphatase | H2O + D-Mannose 6-phosphate → D-Mannose + Phosphate | cytosol | - | EIZ00689_1 or EIZ01791_1 | -
Hexokinase (D-mannose:ATP) | ATP + D-Mannose → ADP + H+ + D-Mannose 6-phosphate | cytosol | 2.7.1.7 | EIY95027_1 | -
Phosphopentomutase 2 (deoxyribose) | 2-Deoxy-D-ribose 1-phosphate ⇌ 2-Deoxy-D-ribose 5-phosphate | cytosol | 5.4.2.7 | - | -
Deoxyribose-phosphate aldolase | 2-Deoxy-D-ribose 5-phosphate → Acetaldehyde + Glyceraldehyde 3-phosphate | cytosol | 4.1.2.4 | EIZ01911_1 | -
Ribose 5-phosphate phosphatase | H2O + Alpha-D-Ribose 5-phosphate → Phosphate + D-Ribose | cytosol | - | EIZ00689_1 or EIZ01791_1 | -
Sucrose hydrolyzing enzyme | H2O + Sucrose → D-Fructose + D-Glucose | cytosol | 3.2.1.48 | EIY95060_1 | -
UDP-N-acetyl-D-glucosamine pyrophosphohydrolase (periplasm) | H2O + UDP-N-acetyl-D-glucosamine → N-Acetyl-D-glucosamine 1-phosphate + 2 H+ + UMP | periplasm | 3.6.1.45 | - | -
N-acetyl-D-glucosamine 1-phosphatase (periplasm) | N-Acetyl-D-glucosamine 1-phosphate + H2O → N-Acetyl-D-glucosamine + Phosphate | periplasm | 3.1.3.10 | - | -
UDPglucose 4-epimerase | UDPglucose ⇌ UDPgalactose | cytosol | 5.1.3.2 | EIY90688_1 or EIZ00419_1 or EIZ00574_1 or EIZ00832_1 or EIZ01975_1 | -
Xylose isomerase | D-Xylose ⇌ D-Xylulose | cytosol | 5.3.1.5 | EIY94408_1 | -
Xylulokinase | ATP + D-Xylulose → ADP + H+ + D-Xylulose 5-phosphate | cytosol | 2.7.1.17 | EIY94409_1 | -

Subsystem: Alternate Carbon Metabolism